S26_minglc_871_04-11-2021 (andreas-wagner-uzh/community-assembly-2022), a genome-scale metabolic model of an organism or community that the file does not name: subsystems with one or two reactions
The model file names no subsystems; reactions are grouped by the subsystem or pathway that their identifiers have in BiGG, VMH, KEGG or MetaCyc, so a group may be only a fragment of its pathway.

Toluene degradation
- NADP + 3-Hydroxybenzyl alcohol => NADPH + H+ + 3-Hydroxybenzaldehyde in the cytosol. 3-Hydroxybenzyl-alcohol:NADP+ oxidoreductase, no gene assigned.
- NADPH + O2 + H+ + m-Cresol => H2O + NADP + 3-Methylcatechol in the cytosol. 3-Cresol,NADPH:oxogen oxidoreductase (2-hydroxylating), no gene assigned.

2'-deoxymugineic acid phytosiderophore biosynthesis
- NAD + 2'-Deoxymugineic acid <=> NADH + H+ + 3''-Deamino-3''-oxonicotianamine in the cytosol. 2'-deoxymugineic acid:NAD+ 3''-oxidoreductase, no gene assigned.

adenosylcobalamin biosynthesis II (aerobic)
- S-Adenosyl-L-methionine + UroporphyrinogenIII <=> S-Adenosyl-homocysteine + Precorrin 1 in the cytosol. S-adenosyl-L-methionine:uroporphyrinogen-III C-methyltransferase, no gene assigned.

L-arginine degradation XI
- urea + 2-Oxo-5-aminovalerate <=> H2O + 2-Oxo-5-guanidinopentanoate in the cytosol. rxn02327, no gene assigned.

Fluorobenzoate degradation
- ATP + CoA + 4-Chlorobenzoate => PPi + AMP + 4-Chlorobenzoyl-CoA in the cytosol. 4-Chlorobenzoate:CoA ligase, no gene assigned.
- H2O + 4-Chlorobenzoyl-CoA => H+ + cl + 4-Hydroxybenzoyl-CoA in the cytosol. 4-Chlorobenzoyl CoA chlorohydrolase, no gene assigned.

Atrazine degradation
- 2 H2O + Cyanuric acid => H2CO3 + Biuret in the cytosol. Cyanuric acid amidohydrolase, no gene assigned.

propene degradation
- NADH + O2 + H+ + Propene <=> H2O + NAD + (R)-1,2-Epoxypropane in the cytosol. alkene,NADH:oxygen oxidoreductase, no gene assigned.

tetrahydropteridine recycling
- NAD + thptdn <=> NADH + H+ + dhptdn in the cytosol. 5,6,7,8-tetrahydropteridine:NADH+ oxidoreductase, no gene assigned.

Retinol metabolism
- NAD + Retinol <=> NADH + H+ + Retinal in the cytosol. Retinol:NAD+ oxidoreductase, no gene assigned.
- NADP + Retinol <=> NADPH + H+ + Retinal in the cytosol. retinol: NADP+ oxidoreductase, no gene assigned.

superoxide radicals degradation
- 2 H+ + 2 O2- <=> O2 + H2O2 in the cytosol. Superoxide:superoxide oxidoreductase, no gene assigned.

arachidonate metabolites biosynthesis
- NAD + (5Z)-(15S)-11alpha-Hydroxy-9,15-dioxoprostanoate <=> NADH + H+ + (5Z,13E)-11alpha-Hydroxy-9,15-dioxoprost-13-enoate in the cytosol. (5Z)-(15S)-11alpha-hydroxy-9,15-dioxoprostanoate:NAD+, no gene assigned.

Biosynthesis of unsaturated fatty acids
- NADPH + H+ + 3oodcoa => NADP + 3hodcoa in the cytosol. rxn07573, no gene assigned.

DDT degradation
- H+ + DDE => cl + DDMU in the cytosol. rxn03580, no gene assigned.

Phosphonate and phosphinate metabolism
- Phosphoenolpyruvate <=> 3-Phosphonopyruvate in the cytosol. Phosphoenolpyruvate 2,3-phosphonomutase, no gene assigned.
- 3-Phosphonopyruvate => CO2 + Phosphonoacetaldehyde in the cytosol. 3-phosphonopyruvate carboxy-lyase, no gene assigned.

Glycerophospholipid metabolism
- etha <=> NH3 + Acetaldehyde in the cytosol. Ethanolamine ammonia-lyase, no gene assigned.
- FAD + Glycerol-3-phosphate <=> Glycerone-phosphate + fadh2 in the cytosol. sn-Glycerol-3-phosphate:(acceptor) 2-oxidoreductase, no gene assigned.

manganese oxidation I
- H2O2 + 2 H+ => 2 H2O in the cytosol. Mn(II):hydrogen-peroxide oxidoreductase, no gene assigned.

mannitol degradation II
- NAD + mnl <=> NADH + H+ + man in the cytosol. mannitol:NAD+ 1-oxidoreductase, no gene assigned.

unsaturated, even numbered fatty acid beta-oxidation
- H2O + b2coa <=> 3-Hydroxybutanoyl-CoA in the cytosol. rxn03874, no gene assigned.

Synthesis and degradation of ketone bodies
- HMG-CoA => Acetyl-CoA + acac in the cytosol. (S)-3-Hydroxy-3-methylglutaryl-CoA acetoacetate-lyase, no gene assigned.

superpathway of pentose and pentitol degradation
- D-Arabinonate <=> H2O + 2-Dehydro-3-deoxy-L-pentonate in the cytosol. D-Arabinonate hydro-lyase, no gene assigned.

S-methyl-L-methionine cycle
- S-Adenosyl-L-methionine + L-Methionine + H+ <=> S-Adenosyl-homocysteine + mmet in the cytosol. S-Adenosyl-L-methionine:L-methionine S-methyltransferase, no gene assigned.

Spodoptera littoralis pheromone biosynthesis
- NADH + O2 + H+ + tdcoa <=> 2 H2O + NAD + (11E)-Tetradecenoyl-CoA in the cytosol. n-tetradecanoyl-CoA, NADPH2:O2 oxidoreductase [11-(E) desaturating], no gene assigned.
- NADPH + O2 + H+ + tdcoa <=> 2 H2O + NADP + (11Z)-Tetradecenoyl-CoA in the cytosol. n-tetradecanoyl-CoA,NADPH:O2 oxidoreductase [11-(Z) desaturating], no gene assigned.

beta-Alanine metabolism
- H2O + NAD + 3-Aminopropanal => NADH + H+ + ala-B in the cytosol. beta-Aminopropion aldehyde:NAD+ oxidoreductase, no gene assigned.
- 2-Oxoglutarate + ala-B <=> L-Glutamate + 3-Oxopropanoate in the cytosol. 3-Aminopropanoate:2-oxoglutarate aminotransferase, no gene assigned.

superpathway of hexitol degradation (bacteria)
- NAD + mnl1p <=> NADH + H+ + 6-O-phosphonato-beta-D-fructofuranose in the cytosol. D-Mannitol-1-phosphate:NAD+ 5-oxidoreductase, no gene assigned.

formaldehyde oxidation II (glutathione-dependent)
- NADP + hmgth <=> NADPH + H+ + Sfglutth in the cytosol. S-(hydroxymethyl)glutathione:NADP+ oxidoreductase, no gene assigned.

L-glutamate degradation V (via hydroxyglutarate)
- NAD + 2-Hydroxyglutarate <=> NADH + 2-Oxoglutarate + H+ in the cytosol. (S)-alpha-hydroxyglutarate dehydrogenase, no gene assigned.

Butirosin and neomycin biosynthesis
- NAD + fmnh2 <=> NADH + fmn + H+ in the cytosol. FMNH2:NAD+ oxidoreductase, no gene assigned.

Isoflavonoid biosynthesis
- 2-Hydroxy-2,3-dihydrogenistein => H2O + Genistein in the cytosol. 2-hydroxy-2,3-dihydrogenistein hydro-lyase (genistein-forming), no gene assigned.

Carbon fixation pathways in prokaryotes
- NAD + Succinate <=> NADH + H+ + fum in the cytosol. succinate:NAD+ oxidoreductase, no gene assigned.

Vitamin B6 metabolism
- Pyruvate + pydam <=> L-Alanine + pydx in the cytosol. Pyridoxamine:pyruvate aminotransferase, no gene assigned.
- H2O + O2 + pyam5p => NH3 + Pyridoxal phosphate + H2O2 in the cytosol. Pyridoxamine-5'-phosphate:oxygen oxidoreductase (deaminating), no gene assigned.

Polycyclic aromatic hydrocarbon degradation
- NADH + O2 + H+ + Terephthalate => NAD + Terephthalate-1,2-cis-dihydrodiol in the cytosol. benzene-1,4-dicarboxylate, NADH:oxygen oxidoreductase, no gene assigned.

L-idonate degradation
- NAD + glcn <=> NADH + H+ + 5dglcn in the cytosol. D-Gluconate:NAD+ 5-oxidoreductase, no gene assigned.

Streptomycin biosynthesis
- dtdpglu => H2O + dTDP-4-oxo-6-deoxy-D-glucose in the cytosol. dTDPglucose 4,6-hydro-lyase, no gene assigned.

Caprolactam degradation
- NADH + H+ + Cyclohexan-1,2-dione => NAD + 2-Hydroxycyclohexan-1-one in the cytosol. trans-Cyclohexane-1,2-diol:NAD+ 1-oxidoreductase, no gene assigned.

D-sorbitol biosynthesis I
- NADP + sbt6p <=> NADPH + H+ + D-glucose-6-phosphate in the cytosol. D-Sorbitol 6-phosphate:NADP+ 1-oxidoreductase, no gene assigned.

Cyanoamino acid metabolism
- 2 H2O + 4-Amino-4-cyanobutanoic acid => NH3 + 2-Aminoglutaric acid in the cytosol. gamma-Amino-gamma-cyanobutanoate aminohydrolase, no gene assigned.

aurone biosynthesis
- O2 + 2 Eriodictyol chalcone <=> 2 H2O + 2 Aureusidin in the cytosol. 2',3,4,4',6'-pentahydroxychalcone:oxygen oxidoreductase, no gene assigned.

Thiamine metabolism
- ATP + thm => AMP + TPP in the cytosol. ATP:thiamin pyrophosphotransferase, no gene assigned.
- H2O + O2 + Thiamine aldehyde => H2O2 + Thiamin acetic acid in the cytosol. Thiamin:oxygen 5-oxidoreductase, no gene assigned.

Ubiquinone and other terpenoid-quinone biosynthesis
- NADPH + O2 + H+ + 2-Octaprenylphenol => H2O + NADP + 2-Octaprenyl-6-hydroxyphenol in the cytosol. rxn03394, no gene assigned.

Citrate cycle (TCA cycle)
- Oxalosuccinate <=> CO2 + 2-Oxoglutarate in the cytosol. Oxalosuccinate:NADP+ oxidoreductase (decarboxylating), no gene assigned.

glycolate and glyoxylate degradation III
- erythro-3-Hydroxy-L-aspartate <=> Glycine + glx in the cytosol. erythro-3-Hydroxy-L-aspartate glyoxylate-lyase, no gene assigned.

D-Alanine metabolism
- 2-Oxoglutarate + D-Alanine <=> Pyruvate + glu-D in the cytosol. D-Alanine:2-oxoglutarate aminotransferase, no gene assigned.

trehalose degradation V
- Phosphate + tre <=> Glucose-1-phosphate + ALPHA-D-GLUCOSE in the cytosol. alpha,alpha-trehalose:phosphate alpha-D-glucosyltransferase, no gene assigned.

Steroid biosynthesis
- NADPH + H+ + Provitamin D3 => NADP + Cholesterol in the cytosol. Cholesterol:NADP+ delta7-oxidoreductase, no gene assigned.

ophiobolin F biosynthesis
- ipdp + Geranylgeranyl diphosphate => PPi + pendp in the cytosol. GGTT, no gene assigned.

glycine betaine biosynthesis IV (from glycine)
- S-Adenosyl-L-methionine + sarcs <=> S-Adenosyl-homocysteine + Dimethylglycine in the cytosol. S-adenosyl-L-methionine:sarcosine N-methyltransferase, no gene assigned.

Tropane, piperidine and pyridine alkaloid biosynthesis
- H2O + cinnm => Tropate in the cytosol. rxn04575, no gene assigned.

Porphyrin and chlorophyll metabolism
- H2O + 4 ppbng => 4 NH3 + Hydroxymethylbilane in the cytosol. Porphobilinogen ammonia-lyase (polymerizing), no gene assigned.
- ATP + cbl1 => adocbl + Triphosphate in the cytosol. ATP:cob(I)alamin Co-beta-adenosyltransferase, no gene assigned.

Starch and sucrose metabolism
- Phosphate + Maltose => D-Glucose + beta-D-Glucose 1-phosphate in the cytosol. Maltose:orthophosphate 1-beta-D-glucosyltransferase, no gene assigned.

mannitol biosynthesis
- NADP + mnl1p <=> NADPH + H+ + man6p in the cytosol. D-mannitol-1-phosphate:NADP+ 6-oxidoreductase, no gene assigned.

L-methionine degradation II
- L-Methionine <=> MTTL + 2-Aminobut-2-enoate in the cytosol. L-methionine methanethiol-lyase, no gene assigned.